One subsystem of Ruminococcus_gnavus (ChildrenGutMicrobialGEMs), a genome-scale metabolic model of Mediterraneibacter gnavus: 9 reactions.

reaction | equation | compartment | EC | gene rule | PMID
GTP 7,8-8,9-dihydrolase (pyrophosphate-forming) | 3 H2O + GTP -> H+ + PPi + Formate + 2,5-Diamino-6-(5'-phosphoribosylamino)-4-pyrimidineone | cyrosol | 3.5.4.25 | unknown gene | -
2,5-Diamino-6-hydroxy-4-(5-phosphoribosylamino)-pyrimidine | H+ + H2O + 2,5-Diamino-6-(5'-phosphoribosylamino)-4-pyrimidineone -> NH3 + 5-Amino-6--5-phosphoribosylaminouracil | cyrosol | 3.5.4.26 | unknown gene | -
5-amino-6-(5-phosphoribitylamino)uracil:NADP+ 1'-oxidoreductase | H+ + NADPH + 5-Amino-6--5-phosphoribosylaminouracil -> NADP + 5-Amino-6--5-phosphoribitylaminouracil | cyrosol | 1.1.1.193 | unknown gene | -
pyrimidine phosphatase | H2O + 5-Amino-6--5-phosphoribitylaminouracil -> H+ + Phosphate + 4--1-D-Ribitylamino-5-aminouracil | cyrosol | 3.1.3.- | unknown gene | -
6,7-Dimethyl-8-(1-D-ribityl)lumazine:6,7-dimethyl-8-(1-D-ribityl) | 4--1-D-Ribitylamino-5-aminouracil + 3-4-dihydroxy-2-butanone4-phosphate -> H+ + 2 H2O + Phosphate + 6-7-Dimethyl-8--1-D-ribityllumazine | cyrosol | 2.5.1.78 | unknown gene | -
6,7-Dimethyl-8-(1-D-ribityl)lumazine:6,7-dimethyl-8-(1-D-ribityl) | 2 6-7-Dimethyl-8--1-D-ribityllumazine -> Riboflavin + 4--1-D-Ribitylamino-5-aminouracil | cyrosol | 2.5.1.9 | unknown gene | -
ATP:riboflavin 5'-phosphotransferase | ATP + Riboflavin <-> ADP + FMN | cyrosol | 2.7.1.26 | - | -
ATP:FMN adenylyltransferase | ATP + FMN -> PPi + FAD | cyrosol | 2.7.7.2 | - | -
3,4-Dihydroxy-2-butanone 4-phosphate synthase | D-Ribulose5-phosphate -> H+ + Formate + 3-4-dihydroxy-2-butanone4-phosphate | cyrosol | 4.1.99.12 | unknown gene | -

Subsystem: Riboflavin metabolism